# Biosynthesis of cofactors - Pseudoalteromonas arctica (part 2 of 2)
KEGG pathway part01240
Organism: Pseudoalteromonas arctica (Prokaryotes > Bacteria > other Gammaproteobacteria > Pseudoalteromonas)
Derived from the reference map by orthology, which does not show that the pathway is active here.

Adenine ribonucleotide biosynthesis, IMP => ADP,ATP (module M00049, complete in this genome):
(2) N6-(1,2-Dicarboxyethyl)-AMP => AMP. N6-(1,2-Dicarboxyethyl)-AMP <=> Fumarate + AMP (R01083, EC 4.3.2.2). Catalysed by adenylosuccinate lyase: purB (PARC_a1818).
(3) AMP => ADP. ATP + AMP <=> 2 ADP (R00127, EC 2.7.4.3). Catalysed by adenylate kinase: adk (PARC_a1454).
(4) ADP => ATP. ATP + NDP <=> ADP + Nucleoside triphosphate (R00331, EC 2.7.4.6). Catalysed by nucleoside-diphosphate kinase: ndk.

Lipoic acid biosynthesis, plants and bacteria, octanoyl-ACP => dihydrolipoyl-E2/H (module M00881, complete in this genome):
(1) Octanoyl-[acp] => [Lipoyl-carrier protein E2]-N6-octanoyl-L-lysine. Octanoyl-[acp] + Lipoyl-carrier protein E2 <=> [Lipoyl-carrier protein E2]-N6-octanoyl-L-lysine + Acyl-carrier protein (R12427, EC 2.3.1.181). Catalysed by lipoyl(octanoyl) transferase: lipB (PARC_a2710).
(2) [Lipoyl-carrier protein E2]-N6-octanoyl-L-lysine => Enzyme N6-(dihydrolipoyl)lysine. [Lipoyl-carrier protein E2]-N6-octanoyl-L-lysine + [Fe-S] cluster scaffold protein carrying a [4Fe-4S]2+ cluster + 2 S-Adenosyl-L-methionine + 2 Reduced [2Fe-2S] ferredoxin + 8 H+ <=> Enzyme N6-(dihydrolipoyl)lysine + [Fe-S] cluster scaffold protein + 2 Hydrogen sulfide + 4 Fe2+ + 2 L-Methionine + 2 5'-Deoxyadenosine + 2 Oxidized [2Fe-2S] ferredoxin (R12423, EC 2.8.1.8). Catalysed by lipoyl synthase: lipA (PARC_a2711).
(3) From the substrate of step 1: Octanoyl-[acp] => [Glycine cleavage system H]-N6-octanoyl-L-lysine. Octanoyl-[acp] + Glycine cleavage system H <=> [Glycine cleavage system H]-N6-octanoyl-L-lysine + Acyl-carrier protein (R12428, EC 2.3.1.181). Catalysed by lipoyl(octanoyl) transferase: lipB.
(4) [Glycine cleavage system H]-N6-octanoyl-L-lysine => Dihydrolipoylprotein. [Glycine cleavage system H]-N6-octanoyl-L-lysine + [Fe-S] cluster scaffold protein carrying a [4Fe-4S]2+ cluster + 2 S-Adenosyl-L-methionine + 2 Reduced [2Fe-2S] ferredoxin + 8 H+ <=> Dihydrolipoylprotein + [Fe-S] cluster scaffold protein + 2 Hydrogen sulfide + 4 Fe2+ + 2 L-Methionine + 2 5'-Deoxyadenosine + 2 Oxidized [2Fe-2S] ferredoxin (R12424, EC 2.8.1.8). Catalysed by lipoyl synthase: lipA.

Glutathione biosynthesis, glutamate => glutathione (module M00118, complete in this genome):
(1) L-Glutamate => gamma-L-Glutamyl-L-cysteine. ATP + L-Glutamate + L-Cysteine <=> ADP + Orthophosphate + gamma-L-Glutamyl-L-cysteine (R00894, EC 6.3.2.2). Catalysed by glutamate---cysteine ligase: gshA (PARC_a2834).
(2) gamma-L-Glutamyl-L-cysteine => Glutathione. ATP + gamma-L-Glutamyl-L-cysteine + Glycine <=> ADP + Orthophosphate + Glutathione (R00497, EC 6.3.2.3). Catalysed by glutathione synthase: gshB (PARC_a3404).

Pimeloyl-ACP biosynthesis, BioC-BioH pathway, malonyl-ACP => pimeloyl-ACP (module M00572, partly present):
(1) Malonyl-[acyl-carrier protein] => Malonyl-[acp] methyl ester. S-Adenosyl-L-methionine + Malonyl-[acyl-carrier protein] <=> S-Adenosyl-L-homocysteine + Malonyl-[acp] methyl ester (R09543, EC 2.1.1.197). Catalysed by malonyl-CoA O-methyltransferase: bioC (PARC_a1966).
(2) Malonyl-[acp] methyl ester => 3-Ketoglutaryl-[acp] methyl ester. Malonyl-[acp] methyl ester + Malonyl-[acyl-carrier protein] <=> 3-Ketoglutaryl-[acp] methyl ester + CO2 + Acyl-carrier protein (R10115, EC 2.3.1.179, 2.3.1.41). Catalysed by 3-oxoacyl-[acyl-carrier-protein] synthase I: fabB (PARC_a2802), PARC_b0614, fabB (PARC_b0633); 3-oxoacyl-[acyl-carrier-protein] synthase II: fabF (PARC_a2428), fabF (PARC_b0636).
(3) 3-Ketoglutaryl-[acp] methyl ester => 3-Hydroxyglutaryl-[acp] methyl ester. 3-Ketoglutaryl-[acp] methyl ester + NADPH + H+ <=> 3-Hydroxyglutaryl-[acp] methyl ester + NADP+ (R10116, EC 1.1.1.100). Catalysed by 3-oxoacyl-[acyl-carrier protein] reductase: fabG (PARC_a2094), fabG (PARC_a2430), fabG (PARC_b0635).
(4) 3-Hydroxyglutaryl-[acp] methyl ester => Enoylglutaryl-[acp] methyl ester. 3-Hydroxyglutaryl-[acp] methyl ester <=> Enoylglutaryl-[acp] methyl ester + H2O (R10117, EC 4.2.1.59). Catalysed by 3-hydroxyacyl-[acyl-carrier-protein] dehydratase: fabZ (PARC_a1254).
(5) Enoylglutaryl-[acp] methyl ester => Glutaryl-[acp] methyl ester. Reaction R10118. No gene is listed for this step.
(6) Glutaryl-[acp] methyl ester => 3-Ketopimeloyl-[acp] methyl ester. Glutaryl-[acp] methyl ester + Malonyl-[acyl-carrier protein] <=> 3-Ketopimeloyl-[acp] methyl ester + CO2 + Acyl-carrier protein (R10119, EC 2.3.1.179, 2.3.1.41). Catalysed by 3-oxoacyl-[acyl-carrier-protein] synthase I: fabB, PARC_b0614; 3-oxoacyl-[acyl-carrier-protein] synthase II: fabF.
(7) 3-Ketopimeloyl-[acp] methyl ester => 3-Hydroxypimeloyl-[acp] methyl ester. 3-Ketopimeloyl-[acp] methyl ester + NADPH + H+ <=> 3-Hydroxypimeloyl-[acp] methyl ester + NADP+ (R10120, EC 1.1.1.100). Catalysed by 3-oxoacyl-[acyl-carrier protein] reductase: fabG.
(8) 3-Hydroxypimeloyl-[acp] methyl ester => Enoylpimeloyl-[acp] methyl ester. 3-Hydroxypimeloyl-[acp] methyl ester <=> Enoylpimeloyl-[acp] methyl ester + H2O (R10121, EC 4.2.1.59). Catalysed by 3-hydroxyacyl-[acyl-carrier-protein] dehydratase: fabZ.
(9) Enoylpimeloyl-[acp] methyl ester => Pimeloyl-[acyl-carrier protein] methyl ester. Reaction R10122. No gene is listed for this step.
(10) Pimeloyl-[acyl-carrier protein] methyl ester => Pimeloyl-[acyl-carrier protein]. Pimeloyl-[acyl-carrier protein] methyl ester + H2O <=> Pimeloyl-[acyl-carrier protein] + Methanol (R09725, EC 3.1.1.85). Catalysed by pimeloyl-[acyl-carrier protein] methyl ester esterase: bioH (PARC_a3758).

Thiamine biosynthesis, prokaryotes, AIR (+ DXP/glycine) => TMP/TPP (module M00895, partly present):
(1) Sulfur-carrier protein => Adenylyl-[sulfur-carrier protein]. Reaction R07459. No gene is listed for this step.
(2) Adenylyl-[sulfur-carrier protein] => Thiocarboxy-[sulfur-carrier protein]. [Enzyme]-S-sulfanylcysteine + Adenylyl-[sulfur-carrier protein] + Reduced acceptor <=> AMP + Thiocarboxy-[sulfur-carrier protein] + [Enzyme]-cysteine + Acceptor (R07461, EC 2.8.1.4). Catalysed by tRNA uracil 4-sulfurtransferase: thiI (PARC_a0951).
(3) New starting compound: Glycine => Iminoglycine. Glycine + Oxygen <=> Iminoglycine + Hydrogen peroxide (R07463, EC 1.4.3.19). Catalysed by glycine oxidase: thiO (PARC_a0640).
(4) 1-Deoxy-D-xylulose 5-phosphate + Iminoglycine + Thiocarboxy-[sulfur-carrier protein] => 2-[(2R,5Z)-2-Carboxy-4-methylthiazol-5(2H)-ylidene]ethyl phosphate. 1-Deoxy-D-xylulose 5-phosphate + Iminoglycine + Thiocarboxy-[sulfur-carrier protein] <=> 2-[(2R,5Z)-2-Carboxy-4-methylthiazol-5(2H)-ylidene]ethyl phosphate + Sulfur-carrier protein + 2 H2O (R10247, EC 2.8.1.10). Catalysed by thiazole synthase: thiG (PARC_a0642).
(5) 2-[(2R,5Z)-2-Carboxy-4-methylthiazol-5(2H)-ylidene]ethyl phosphate => 2-(2-Carboxy-4-methylthiazol-5-yl)ethyl phosphate. Reaction R09977. No gene is listed for this step.
(6) New starting compound: Aminoimidazole ribotide => 4-Amino-2-methyl-5-(phosphooxymethyl)pyrimidine. Aminoimidazole ribotide + S-Adenosyl-L-methionine <=> 4-Amino-2-methyl-5-(phosphooxymethyl)pyrimidine + 5'-Deoxyadenosine + L-Methionine + Formate + CO (R03472, EC 4.1.99.17). Catalysed by phosphomethylpyrimidine synthase: thiC (PARC_a0639).
(7) 4-Amino-2-methyl-5-(phosphooxymethyl)pyrimidine => 4-Amino-5-hydroxymethyl-2-methylpyrimidine diphosphate. ATP + 4-Amino-2-methyl-5-(phosphooxymethyl)pyrimidine <=> ADP + 4-Amino-5-hydroxymethyl-2-methylpyrimidine diphosphate (R04509, EC 2.7.4.7). Catalysed by hydroxymethylpyrimidine kinase / phosphomethylpyrimidine kinase / thiamine-phosphate diphosphorylase: thiDE (PARC_a0643).
(8) 4-Amino-5-hydroxymethyl-2-methylpyrimidine diphosphate + 2-(2-Carboxy-4-methylthiazol-5-yl)ethyl phosphate => Thiamin monophosphate. 4-Amino-5-hydroxymethyl-2-methylpyrimidine diphosphate + 2-(2-Carboxy-4-methylthiazol-5-yl)ethyl phosphate <=> Thiamin monophosphate + Diphosphate + CO2 (R10712, EC 2.5.1.3). Catalysed by hydroxymethylpyrimidine kinase / phosphomethylpyrimidine kinase / thiamine-phosphate diphosphorylase: thiDE.
(9) Thiamin monophosphate => Thiamin diphosphate. ATP + Thiamin monophosphate <=> ADP + Thiamin diphosphate (R00617, EC 2.7.4.16). Catalysed by thiamine-monophosphate kinase: thiL (PARC_a3149).

De novo pyrimidine biosynthesis, glutamine (+ PRPP) => UMP (module M00051, partly present):
(1) L-Glutamine => Carbamoyl phosphate. 2 ATP + L-Glutamine + HCO3- + H2O <=> 2 ADP + Orthophosphate + L-Glutamate + Carbamoyl phosphate (R00575, EC 6.3.5.5). Catalysed by carbamoyl-phosphate synthase large subunit: carB (PARC_a1492); carbamoyl-phosphate synthase small subunit: carA (PARC_a1491).
(2) Carbamoyl phosphate => N-Carbamoyl-L-aspartate. Carbamoyl phosphate + L-Aspartate <=> Orthophosphate + N-Carbamoyl-L-aspartate (R01397, EC 2.1.3.2). Catalysed by aspartate carbamoyltransferase catalytic subunit: pyrB (PARC_a3003).
(3) N-Carbamoyl-L-aspartate => (S)-Dihydroorotate. (S)-Dihydroorotate + H2O <=> N-Carbamoyl-L-aspartate (R01993, EC 3.5.2.3). Catalysed by dihydroorotase: pyrC (PARC_a1430).
(4) (S)-Dihydroorotate => Orotate. (S)-Dihydroorotate + Quinone <=> Orotate + Hydroquinone (R01868, EC 1.3.5.2). Catalysed by dihydroorotate dehydrogenase: pyrD (PARC_a1844).
(5) Orotate + 5-Phospho-alpha-D-ribose 1-diphosphate => Orotidine 5'-phosphate. Orotidine 5'-phosphate + Diphosphate <=> Orotate + 5-Phospho-alpha-D-ribose 1-diphosphate (R01870, EC 2.4.2.10). Catalysed by orotate phosphoribosyltransferase: pyrE (PARC_a0315).
(6) Orotidine 5'-phosphate => UMP. Orotidine 5'-phosphate <=> UMP + CO2 (R00965, EC 4.1.1.23). Catalysed by orotidine-5'-phosphate decarboxylase: pyrF (PARC_a2130).

Pantothenate biosynthesis, valine/L-aspartate => pantothenate (module M00119, partly present):
(1) L-Valine <=> 3-Methyl-2-oxobutanoic acid. L-Valine + 2-Oxoglutarate <=> 3-Methyl-2-oxobutanoic acid + L-Glutamate (R01214, EC 2.6.1.42). Catalysed by branched-chain amino acid aminotransferase: ilvE (PARC_a1638).
(2) 3-Methyl-2-oxobutanoic acid => 2-Dehydropantoate. 5,10-Methylenetetrahydrofolate + 3-Methyl-2-oxobutanoic acid + H2O <=> Tetrahydrofolate + 2-Dehydropantoate (R01226, EC 2.1.2.11). Catalysed by 3-methyl-2-oxobutanoate hydroxymethyltransferase: panB (PARC_a3175).
(3) 2-Dehydropantoate => (R)-Pantoate. (R)-Pantoate + NADP+ <=> 2-Dehydropantoate + NADPH + H+ (R02472, EC 1.1.1.169). Catalysed by 2-dehydropantoate 2-reductase: panE (PARC_a0952).
(4) New starting compound: L-Aspartate => beta-Alanine. Reaction R00489. No gene is listed for this step.
(5) (R)-Pantoate + beta-Alanine => Pantothenate. ATP + (R)-Pantoate + beta-Alanine <=> AMP + Diphosphate + Pantothenate (R02473, EC 6.3.2.1). Catalysed by pantoate--beta-alanine ligase: panC (PARC_a3176).

C1-unit interconversion, prokaryotes (module M00140, partly present):
(1) Tetrahydrofolate => 5,10-Methylenetetrahydrofolate. 5,10-Methylenetetrahydrofolate + Glycine + H2O <=> Tetrahydrofolate + L-Serine (R00945, EC 2.1.2.1). Catalysed by glycine hydroxymethyltransferase: glyA (PARC_a3156).
(2) 5,10-Methylenetetrahydrofolate <=> 5,10-Methenyltetrahydrofolate. 5,10-Methylenetetrahydrofolate + NADP+ <=> 5,10-Methenyltetrahydrofolate + NADPH (R01220, EC 1.5.1.5). Catalysed by methylenetetrahydrofolate dehydrogenase (NADP+) / methenyltetrahydrofolate cyclohydrolase: folD (PARC_a1209).
(3) 5,10-Methenyltetrahydrofolate <=> 10-Formyltetrahydrofolate. 5,10-Methenyltetrahydrofolate + H2O <=> 10-Formyltetrahydrofolate + H+ (R01655, EC 3.5.4.9). Catalysed by methylenetetrahydrofolate dehydrogenase (NADP+) / methenyltetrahydrofolate cyclohydrolase: folD.
(4) 10-Formyltetrahydrofolate => Tetrahydrofolate. Reaction R00943. No gene is listed for this step.

Further reactions:
- 1,4-Dihydroxy-2-naphthoyl-CoA => 1,4-Dihydroxy-2-naphthoate. 1,4-Dihydroxy-2-naphthoyl-CoA + H2O <=> 1,4-Dihydroxy-2-naphthoate + CoA (R07262, EC 3.1.2.28). Catalysed by 1,4-dihydroxy-2-naphthoyl-CoA hydrolase: PARC_a3788.
- Demethylmenaquinol => Menaquinol. Demethylmenaquinol + S-Adenosyl-L-methionine <=> Menaquinol + S-Adenosyl-L-homocysteine (R09736, EC 2.1.1.163). Catalysed by demethylmenaquinone methyltransferase / 2-methoxy-6-polyprenyl-1,4-benzoquinol methylase: ubiE.
- Cob(II)yrinate a,c diamide => Adenosyl cobyrinate a,c diamide. 2 ATP + 2 Cob(II)yrinate a,c diamide + [Reduced NADPH---hemoprotein reductase] <=> 2 Triphosphate + 2 Adenosyl cobyrinate a,c diamide + [Oxidized NADPH---hemoprotein reductase] (R12184, EC 2.5.1.17). Catalysed by cob(I)alamin adenosyltransferase: cobO (PARC_a3361).
- Adenosyl cobyrinate a,c diamide => Adenosyl cobyrinate hexaamide. Adenosyl cobyrinate a,c diamide + 4 L-Glutamine + 4 ATP + 4 H2O <=> Adenosyl cobyrinate hexaamide + 4 L-Glutamate + 4 Orthophosphate + 4 ADP (R05225, EC 6.3.5.10). Catalysed by adenosylcobyric acid synthase: cobQ (PARC_a3362).
- Adenosyl cobyrinate hexaamide => Adenosyl cobinamide. ATP + Adenosyl cobyrinate hexaamide + (R)-1-Aminopropan-2-ol <=> ADP + Orthophosphate + Adenosyl cobinamide (R07302, EC 6.3.1.10). Catalysed by adenosylcobinamide-phosphate synthase: cbiB (PARC_a3294).
- Adenosyl cobyrinate hexaamide => Adenosyl cobinamide phosphate. Adenosyl cobyrinate hexaamide + D-1-Aminopropan-2-ol O-phosphate + ATP <=> Adenosyl cobinamide phosphate + ADP + Orthophosphate (R06529, EC 6.3.1.10). Catalysed by adenosylcobinamide-phosphate synthase: cbiB.
- Coproporphyrin III => Fe-coproporphyrin III. Fe-coproporphyrin III + 2 H+ <=> Coproporphyrin III + Fe2+ (R11329, EC 4.99.1.9). Catalysed by protoporphyrin/coproporphyrin ferrochelatase: hemH.
- 3-Hydroxy-L-kynurenine => 3-Hydroxyanthranilate. 3-Hydroxy-L-kynurenine + H2O <=> 3-Hydroxyanthranilate + L-Alanine (R02668, EC 3.7.1.3). Catalysed by kynureninase: PARC_a0063.
- D-Glucose 1-phosphate => UDP-glucose. UTP + D-Glucose 1-phosphate <=> Diphosphate + UDP-glucose (R00289, EC 2.7.7.9). Catalysed by UTP--glucose-1-phosphate uridylyltransferase: galU (PARC_a1019), galU (PARC_a2413), galU (PARC_a3483).
- UDP-glucose => UDP-glucuronate. UDP-glucose + H2O + 2 NAD+ <=> UDP-glucuronate + 2 NADH + 2 H+ (R00286, EC 1.1.1.22). Catalysed by UDPglucose 6-dehydrogenase: ugd (PARC_a0602).
- L-Gulonate => L-Gulono-1,4-lactone. L-Gulono-1,4-lactone + H2O <=> L-Gulonate (R02933, EC 3.1.1.17). Catalysed by gluconolactonase: gnl (PARC_a2211).
- Thiamin monophosphate => Thiamine. Thiamin monophosphate + H2O <=> Thiamine + Orthophosphate (R02135, EC 3.1.3.1). Catalysed by alkaline phosphatase: phoA.
- 3-Aminopropanal => beta-Alanine. 3-Aminopropanal + NAD+ + H2O <=> beta-Alanine + NADH + H+ (R00904, EC 1.2.1.3). Catalysed by aldehyde dehydrogenase (NAD+): PARC_a1585.
- 8-Amino-7-(carboxyamino)nonanoate => Dethiobiotin. 8-Amino-7-(carboxyamino)nonanoate + ATP <=> Dethiobiotin + ADP + Orthophosphate (R12934, EC 6.3.3.3). Catalysed by dethiobiotin synthetase: bioD.
- Chorismate => 4-Amino-4-deoxychorismate. Chorismate + L-Glutamine <=> 4-Amino-4-deoxychorismate + L-Glutamate (R01716, EC 2.6.1.85). Catalysed by para-aminobenzoate synthetase component I: pabB (PARC_a1414).
- 4-Amino-4-deoxychorismate => 4-Aminobenzoate. 4-Amino-4-deoxychorismate <=> 4-Aminobenzoate + Pyruvate (R05553, EC 4.1.3.38). Catalysed by 4-amino-4-deoxychorismate lyase: pabC (PARC_a2427).
- Phylloquinone => Phylloquinol. Phylloquinone + NADH + H+ <=> Phylloquinol + NAD+ (R03816, EC 1.6.5.2). Catalysed by NAD(P)H dehydrogenase (quinone): wrbA (PARC_a1378).
- Heme => Heme O. Heme + H2O + trans,trans-Farnesyl diphosphate <=> Heme O + Diphosphate (R07411, EC 2.5.1.141). Catalysed by heme o synthase: cyoE (PARC_a2974), cyoE (PARC_a3777).
- Heme O => Heme A. Heme O + H2O + 2 Acceptor <=> Heme A + 2 Reduced acceptor (R07412, EC 1.17.99.9). Catalysed by heme a synthase: PARC_a3778.
- GTP => 7,8-Dihydroneopterin 3'-triphosphate. GTP + H2O <=> 7,8-Dihydroneopterin 3'-triphosphate + Formate (R00424, EC 3.5.4.16). Catalysed by GTP cyclohydrolase IA: folE; GTP cyclohydrolase IB: folE.
- 4-Methyl-5-(2-phosphooxyethyl)thiazole + 4-Amino-5-hydroxymethyl-2-methylpyrimidine diphosphate => Thiamin monophosphate. 4-Amino-5-hydroxymethyl-2-methylpyrimidine diphosphate + 4-Methyl-5-(2-phosphooxyethyl)thiazole <=> Diphosphate + Thiamin monophosphate (R03223, EC 2.5.1.3). Catalysed by hydroxymethylpyrimidine kinase / phosphomethylpyrimidine kinase / thiamine-phosphate diphosphorylase: thiDE.
- Menaquinone => Menaquinol. Menaquinone + H+ + NADH <=> Menaquinol + NAD+ (R02964, EC 1.6.5.2). Catalysed by NAD(P)H dehydrogenase (quinone): wrbA.
- NAD+ => NADP+. ATP + NAD+ <=> ADP + NADP+ (R00104, EC 2.7.1.23). Catalysed by NAD+ kinase: ppnK (PARC_a1480).
- Dihydrofolate <=> Folate. Dihydrofolate + NAD+ <=> Folate + NADH + H+ (R02235, EC 1.5.1.3). Catalysed by dihydrofolate reductase: folA.
- Folate => Tetrahydrofolate. Tetrahydrofolate + 2 NAD+ <=> Folate + 2 NADH + 2 H+ (R00937, EC 1.5.1.3). Catalysed by dihydrofolate reductase: folA.
- Tetrahydrofolate <=> THF-L-glutamate. ATP + Tetrahydrofolate + L-Glutamate <=> ADP + Orthophosphate + THF-L-glutamate (R00942, EC 6.3.2.17). Catalysed by dihydrofolate synthase / folylpolyglutamate synthase: folC.
- Folate => Tetrahydrofolate. Tetrahydrofolate + 2 NADP+ <=> Folate + 2 NADPH + 2 H+ (R00940, EC 1.5.1.3). Catalysed by dihydrofolate reductase: folA.
- Dihydrofolate <=> Folate. Dihydrofolate + NADP+ <=> Folate + NADPH + H+ (R02236, EC 1.5.1.3). Catalysed by dihydrofolate reductase: folA.
- UDP-glucuronate <=> UDP-D-galacturonate (R01385, EC 5.1.3.6). Catalysed by UDP-glucuronate 4-epimerase: PARC_a0603.
- 4-Amino-5-hydroxymethyl-2-methylpyrimidine => 4-Amino-2-methyl-5-(phosphooxymethyl)pyrimidine. ATP + 4-Amino-5-hydroxymethyl-2-methylpyrimidine <=> ADP + 4-Amino-2-methyl-5-(phosphooxymethyl)pyrimidine (R03471, EC 2.7.1.49). Catalysed by hydroxymethylpyrimidine kinase / phosphomethylpyrimidine kinase / thiamine-phosphate diphosphorylase: thiDE.
- Enzyme N6-(dihydrolipoyl)lysine <=> Enzyme N6-(lipoyl)lysine. Enzyme N6-(dihydrolipoyl)lysine + NAD+ <=> Enzyme N6-(lipoyl)lysine + NADH + H+ (R07618, EC 1.8.1.4). Catalysed by dihydrolipoyl dehydrogenase: pdhD (PARC_a1028), pdhD (PARC_a3502).
- L-Methionine => S-Adenosyl-L-methionine. Orthophosphate + Diphosphate + S-Adenosyl-L-methionine <=> ATP + L-Methionine + H2O (R00177, EC 2.5.1.6). Catalysed by S-adenosylmethionine synthetase: metK (PARC_a3080).
- Cob(I)alamin => Cobamide coenzyme. ATP + Cob(I)alamin <=> Triphosphate + Cobamide coenzyme (R01492, EC 2.5.1.17). Catalysed by cob(I)alamin adenosyltransferase: cobO.
- 3-(4-Hydroxyphenyl)pyruvate => Homogentisate. 3-(4-Hydroxyphenyl)pyruvate + Oxygen <=> Homogentisate + CO2 (R02521, EC 1.13.11.27). Catalysed by 4-hydroxyphenylpyruvate dioxygenase: hppD (PARC_a2893).
- L-Cysteine => [Enzyme]-S-sulfanylcysteine. [Enzyme]-cysteine + L-Cysteine <=> [Enzyme]-S-sulfanylcysteine + L-Alanine (R07460, EC 2.8.1.7). Catalysed by cysteine desulfurase: iscS (PARC_a0533), PARC_a1385.
- 7,8-Dihydrobiopterin => Tetrahydrobiopterin. Tetrahydrobiopterin + NADP+ <=> 7,8-Dihydrobiopterin + NADPH + H+ (R11765, EC 1.5.1.3). Catalysed by dihydrofolate reductase: folA.
- THF-polyglutamate <=> THF-polyglutamate. ATP + THF-polyglutamate(n) + L-Glutamate <=> ADP + Orthophosphate + THF-polyglutamate(n+1) (R04241, EC 6.3.2.17). Catalysed by dihydrofolate synthase / folylpolyglutamate synthase: folC.

Modules complete in this genome:
- Riboflavin biosynthesis, plants and bacteria, GTP => riboflavin/FMN/FAD (M00125)
- Tetrahydrofolate biosynthesis, GTP => THF (M00126)
- Adenine ribonucleotide biosynthesis, IMP => ADP,ATP (M00049)
- Pyrimidine ribonucleotide biosynthesis, UMP => UDP/UTP,CDP/CTP (M00052)
- NAD biosynthesis, aspartate => quinolinate => NAD (M00115)
- Ubiquinone biosynthesis, prokaryotes, chorismate (+ polyprenyl-PP) => ubiquinol (M00117)
- Glutathione biosynthesis, glutamate => glutathione (M00118)
- Coenzyme A biosynthesis, pantothenate => CoA (M00120)
- Heme biosynthesis, plants and bacteria, glutamate => heme (M00121)
- Biotin biosynthesis, pimeloyl-ACP/CoA => biotin (M00123)
- Pyridoxal phosphate biosynthesis, erythrose-4P => pyridoxal-P (M00124)
- Siroheme biosynthesis, glutamyl-tRNA => siroheme (M00846)
- Lipoic acid biosynthesis, plants and bacteria, octanoyl-ACP => dihydrolipoyl-E2/H (M00881)
- Molybdenum cofactor biosynthesis, GTP => molybdenum cofactor (M00880)
